Glycerolipid metabolism in Alloiococcus otitis ATCC 51267
Subsystem of 883081.3 (emmamglass/ProbioticsAndWomensHealth), a genome-scale metabolic model of Alloiococcus otitis ATCC 51267. It holds 5 reactions and 9 genes.
The model file names no subsystems; reactions are grouped by the subsystem or pathway that their identifiers have in BiGG, VMH, KEGG or MetaCyc, so a group may be only a fragment of its pathway.
Identifiers like too:C7K38_09665 are KEGG genes, often of other species, which seem to stand in for this genome's matching genes.

reaction | equation | compartment | EC | gene rule | PMID
D-Glyceraldehyde:Nad+ Oxidoreductase | D-Glyceraldehyde + H2O + NAD => NADH + 2 H+ + Glycerate | cytosol | 1.2.1.3 | too:C7K38_09665 | -
Phosphatidylglycerol:Membrane-Derived-Oligosaccharide-D-Glucose Glycerophosphotransferase | Diglucosyl-diacylglycerol + Phosphatidylglycerol <=> Glycerophosphoglycoglycerolipid + 1,2-Diacyl-sn-glycerol | cytosol | 2.7.8.20 | marr:BKP56_06245 | -
ATP:1,2-diacylglycerol 3-phosphotransferase | 1,2-Diacyl-sn-glycerol + ATP <=> 1,2-diacyl-sn-glycerol 3-phosphate + ADP + H+ | cytosol | 2.7.1.107 | dpm:FNV33_05650 or kpul:GXN76_16000 or bcn:Bcen_1660 or marr:BKP56_09040 or apr:Apre_0330 | -
ATP:glycerol 3-phosphotransferase | ATP + Glycerol <=> ADP + H+ + Glycerol-3-phosphate | cytosol | 2.7.1.30 | sne:SPN23F22200 | -
Glycerol:Nad+ 2-Oxidoreductase | NAD + Glycerol <=> NADH + H+ + Glycerone | cytosol | 1.1.1.6 | ess:ATZ33_13300 | -